Wood-Ljungdahl Pathway in Blautia nov ERR2230136
Subsystem of AGORA2 Blautia nov ERR2230136, a genome-scale metabolic model of Blautia nov ERR2230136, version 2.01. It holds 6 reactions.

reaction | equation | compartment | EC | gene rule | PMID
CODH/Acetyl-CoA synthase (Wood-Ljundahl) | CO2 + CoA + Reduced ferredoxin + Methylcorrinoid iron sulfur protein → Acetyl-CoA + Corrinoid Iron sulfur protein + Oxidized ferredoxin + H2O + H+ | cytosol | 2.3.1.169 | - | -
Methyltetrahydrofolate:corrinoid/iron-sulfur protein methyltransferase (MeTr) | 5-Methyltetrahydrofolate + Corrinoid Iron sulfur protein ⇌ Methylcorrinoid iron sulfur protein + 5,6,7,8-Tetrahydrofolate | cytosol | 2.1.1.258 | - | -
Formate Dehydrogenase(Ferredoxin dependent) | CO2 + Reduced ferredoxin ⇌ Oxidized ferredoxin + Formate + H+ | cytosol | - | - | -
Ferredoxin NADPH linked hydrogenase | Reduced ferredoxin + H+ + NADPH ⇌ Oxidized ferredoxin + 2 Hydrogen + NADP+ | cytosol | - | - | -
Ferredoxin NADH linked hydrogenase | Reduced ferredoxin + H+ + NADH ⇌ Oxidized ferredoxin + 2 Hydrogen + NAD+ | cytosol | - | - | -
5,10-methylenetetrahydrofolate reductase (Ferredoxin) Electron bifurcating | Oxidized ferredoxin + 3 H+ + 5,10-Methylenetetrahydrofolate + 2 NADH ⇌ 5-Methyltetrahydrofolate + Reduced ferredoxin + 2 NAD+ | cytosol | 1.5.7.1 | - | -